MGYG000317366.gff (ParkinsonLab/ChickenGIT_modeling): wax esters biosynthesis II
Organism: an organism or community that the file does not name
33 reactions.

1. Butanoate:CoA ligase (AMP-forming), EC 6.2.1.3
   ATP + CoA + Butyrate -> PPi + H+ + AMP + Butyryl-CoA  (cytosol)
   KEGG R01176; MetaNetX MNXR106852

2. Palmitate:CoA ligase (AMP-forming), EC 6.2.1.3
   ATP + CoA + Palmitate -> PPi + H+ + AMP + Palmitoyl-CoA  (cytosol)
   KEGG R01280; MetaNetX MNXR99153

3. FACOAL140(ISO), EC 6.2.1.3
   ATP + CoA + fa1 -> PPi + AMP + fa1coa  (cytosol)

4. FACOAL150(anteiso), EC 6.2.1.3
   ATP + CoA + fa4 -> PPi + AMP + fa4coa  (cytosol)

5. FACOAL150(ISO), EC 6.2.1.3
   ATP + CoA + fa3 -> PPi + AMP + fa3coa  (cytosol)

6. FACOAL160(ISO), EC 6.2.1.3
   ATP + CoA + fa6 -> PPi + AMP + fa6coa  (cytosol)

7. FACOAL170(anteiso), EC 6.2.1.3
   ATP + CoA + fa12 -> PPi + AMP + fa12coa  (cytosol)

8. FACOAL170(ISO), EC 6.2.1.3
   ATP + CoA + fa11 -> PPi + AMP + fa11coa  (cytosol)

9. acyl-coenzyme A ligase, EC 6.2.1.3
   ATP + CoA + Myristic acid -> PPi + H+ + AMP + Myristoyl-CoA  (cytosol)

10. fatty-acid-CoA ligase (decanoate transport via vectoral Co-A coupling), EC 6.2.1.3
   ATP [cytosol] + CoA [cytosol] + H+ [extracellular space] + Decanoate [extracellular space] -> PPi [cytosol] + 2 H+ [cytosol] + AMP [cytosol] + Decanoyl-CoA [cytosol]

11. fatty-acid-CoA ligase (dodecanoate transport via vectoral Co-A coupling), EC 6.2.1.3
   ATP [cytosol] + CoA [cytosol] + H+ [extracellular space] + ddca [extracellular space] -> PPi [cytosol] + 2 H+ [cytosol] + AMP [cytosol] + Lauroyl-CoA [cytosol]

12. fatty-acid-CoA ligase (tetradecanoate transport via vectoral Co-A coupling), EC 6.2.1.3
   ATP [cytosol] + CoA [cytosol] + H+ [extracellular space] + Myristic acid [extracellular space] -> PPi [cytosol] + 2 H+ [cytosol] + AMP [cytosol] + Myristoyl-CoA [cytosol]

13. fatty-acid-CoA ligase (tetradecenoate transport via vectoral Co-A coupling), EC 6.2.1.3
   ATP [cytosol] + CoA [cytosol] + H+ [extracellular space] + tetradecenoate [extracellular space] -> PPi [cytosol] + H+ [cytosol] + AMP [cytosol] + Tetradecenoyl-CoA [cytosol]

14. fatty-acid-CoA ligase (hexadecanoate transport via vectoral Co-A coupling), EC 6.2.1.3
   ATP [cytosol] + CoA [cytosol] + H+ [extracellular space] + Palmitate [extracellular space] -> PPi [cytosol] + 2 H+ [cytosol] + AMP [cytosol] + Palmitoyl-CoA [cytosol]

15. fatty-acid-CoA ligase (hexadecenoate transport via vectoral Co-A coupling), EC 6.2.1.3
   ATP [cytosol] + CoA [cytosol] + H+ [extracellular space] + hexadecenoate [extracellular space] -> PPi [cytosol] + H+ [cytosol] + AMP [cytosol] + Hexadecenoyl-CoA [cytosol]

16. fatty-acid-CoA ligase (octadecanoate transport via vectoral Co-A coupling), EC 6.2.1.3
   ATP [cytosol] + CoA [cytosol] + H+ [extracellular space] + ocdca [extracellular space] -> PPi [cytosol] + 2 H+ [cytosol] + AMP [cytosol] + strcoa [cytosol]

17. fatty-acid-CoA ligase (octadecenoate transport via vectoral Co-A coupling), EC 6.2.1.3
   ATP [cytosol] + CoA [cytosol] + H+ [extracellular space] + octadecenoate [extracellular space] -> PPi [cytosol] + H+ [cytosol] + AMP [cytosol] + Octadecenoyl-CoA [cytosol]

18. fatty-acid-CoA ligase (hexanoate transport via vectoral Co-A coupling), EC 6.2.1.3
   ATP [cytosol] + CoA [cytosol] + H+ [extracellular space] + Hexanoate [extracellular space] -> PPi [cytosol] + 2 H+ [cytosol] + AMP [cytosol] + Hexanoyl-CoA [cytosol]

19. fatty-acid-CoA ligase (octanoate transport via vectoral Co-A coupling), EC 6.2.1.3
   ATP [cytosol] + CoA [cytosol] + H+ [extracellular space] + octanoate [extracellular space] -> PPi [cytosol] + 2 H+ [cytosol] + AMP [cytosol] + Octanoyl-CoA [cytosol]

20. octanoyl-CoA ligase, EC 6.2.1.3
   ATP + CoA + octanoate -> PPi + H+ + AMP + Octanoyl-CoA  (cytosol)
   MetaNetX MNXR99205

21. fatty-acid--CoA ligase (octadecynoate), EC 6.2.1.3
   ATP + CoA + octadecynoate -> PPi + AMP + Octadecynoyl-CoA  (cytosol)

22. acyl-coenzyme A ligase, EC 6.2.1.3
   ATP + CoA + ocdca -> PPi + H+ + AMP + strcoa  (cytosol)
   MetaNetX MNXR99164

23. acyl-coenzyme A ligase, EC 6.2.1.3
   ATP + CoA + ddca -> PPi + H+ + AMP + Lauroyl-CoA  (cytosol)
   MetaNetX MNXR120051

24. fatty-acid--CoA ligase (decanoate), peroxisomal, EC 6.2.1.3
   ATP + CoA + Decanoate -> PPi + H+ + AMP + Decanoyl-CoA  (cytosol)
   MetaNetX MNXR118203

25. fatty-acid--CoA ligase (Iso-C16:1), EC 6.2.1.3
   ATP + CoA + Fatty acid (Iso-C16:1) <-> PPi + H+ + AMP + Iso-C16:1 CoA  (cytosol)

26. fatty-acid--CoA ligase (anteiso-C17:1), EC 6.2.1.3
   ATP + CoA + Fatty acid (Anteiso-C17:1) <-> PPi + H+ + AMP + Anteiso-C17:1 CoA  (cytosol)

27. fatty-acid--CoA ligase (Iso-C17:1), EC 6.2.1.3
   ATP + CoA + Fatty acid (Iso-C17:1) <-> PPi + H+ + AMP + Iso-C17:1 CoA  (cytosol)

28. fatty-acid--CoA ligase (Iso-C14:0), EC 6.2.1.3
   ATP + CoA + fa1 -> PPi + AMP + Iso-C14:0 CoA  (cytosol)

29. fatty-acid--CoA ligase (anteiso-C15:0), EC 6.2.1.3
   ATP + CoA + fa4 -> PPi + AMP + Anteiso-C15:0 CoA  (cytosol)

30. fatty-acid--CoA ligase (Iso-C15:0), EC 6.2.1.3
   ATP + CoA + fa3 -> PPi + AMP + Iso-C15:0 CoA  (cytosol)

31. fatty-acid--CoA ligase (Iso-C16:0), EC 6.2.1.3
   ATP + CoA + fa6 -> PPi + AMP + Iso-C16:0 CoA  (cytosol)

32. fatty-acid--CoA ligase (Iso-C17:0), EC 6.2.1.3
   ATP + CoA + fa11 -> PPi + AMP + Iso-C17:0 CoA  (cytosol)

33. acyl coa transferase (c18:1(c9)), EC 6.2.1.3
   ATP + CoA + Oleate -> PPi + H+ + AMP + cis-octadec-9-enoyl-coa  (cytosol)
   MetaNetX MNXR122919